One subsystem of 2702.172 (emmamglass/Gardnerella_Pangenome), a genome-scale metabolic model of Gardnerella vaginalis: 4 reactions and 7 genes.
The model file names no subsystems; reactions are grouped by the subsystem or pathway that their identifiers have in BiGG, VMH, KEGG or MetaCyc, so a group may be only a fragment of its pathway.
Gene identifiers with a prefix, such as vir:X953_15095, appear to be sequence matches in KEGG and can belong to other species.

reaction | equation | compartment | EC | gene rule | PMID
Sulfatide sulfohydrolase | Sulfatide + H2O ⇌ Sulfate + H+ + Cerebroside | cytosol | 3.1.6.1, 3.1.6.8 | vir:X953_15095 | -
Acylneuraminyl hydrolase | Cerebroside + 5-acetamido-3,5-dideoxy-D-glycero-beta-D-galacto-non-2-ulopyranosonate ⇌ GM4 + H2O | cytosol | 3.2.1.18 | gvg:HMPREF0421_20186 or bbi:BBIF_1734 | -
Digalactosylceramide galactohydrolase | Digalactosylceramide + H2O ⇌ beta D-Galactose + Cerebroside | cytosol | 3.2.1.22 | bcor:BCOR_0138 | -
R06099 | LacCer + H2O ⇌ alpha-D-Galactose + Glucocerebroside | cytosol | 3.2.1.23 | lrs:PX52LOC_03356 or gvh:HMPREF9231_1385 or alus:STSP2_02529 | -

Genes: gvg:HMPREF0421_20186, bbi:BBIF_1734, vir:X953_15095, lrs:PX52LOC_03356, gvh:HMPREF9231_1385, alus:STSP2_02529, bcor:BCOR_0138

Subsystem: Sphingolipid metabolism